Transport, mitochondrial in Mus musculus (part 7 of 10)
Subsystem of Mus musculus (SchroederLabWSU/ecMMU1868-TPS), a genome-scale metabolic model of Mus musculus. It holds 1583 reactions and 54 genes.

reaction | equation | compartment | EC | gene rule | PMID
HMR 2753 | L-Carnitine [cytoplasm] + 8Z,11Z,14Z-Eicosatrienoylcarnitine [mitochondrion] + 5.36892 prot_Q7TPW6 [cytoplasm] => L-Carnitine [mitochondrion] + 8Z,11Z,14Z-Eicosatrienoylcarnitine [cytoplasm] | several | - | Slc25a20 | -
HMR 2753 (reversible) | L-Carnitine [mitochondrion] + 8Z,11Z,14Z-Eicosatrienoylcarnitine [cytoplasm] + 0.415778 prot_Q8BL03 [cytoplasm] => L-Carnitine [cytoplasm] + 8Z,11Z,14Z-Eicosatrienoylcarnitine [mitochondrion] | several | - | Slc25a29 | -
HMR 2753 | L-Carnitine [cytoplasm] + 8Z,11Z,14Z-Eicosatrienoylcarnitine [mitochondrion] + 0.415778 prot_Q8BL03 [cytoplasm] => L-Carnitine [mitochondrion] + 8Z,11Z,14Z-Eicosatrienoylcarnitine [cytoplasm] | several | - | Slc25a29 | -
HMR 2757 (reversible) | C20:4 Carnitine [cytoplasm] + L-Carnitine [mitochondrion] + 7.81775 prot_Q8VCA0 [cytoplasm] => C20:4 Carnitine [mitochondrion] + L-Carnitine [cytoplasm] | several | - | Slc22a19 | -
HMR 2757 | C20:4 Carnitine [mitochondrion] + L-Carnitine [cytoplasm] + 7.81775 prot_Q8VCA0 [cytoplasm] => C20:4 Carnitine [cytoplasm] + L-Carnitine [mitochondrion] | several | - | Slc22a19 | -
HMR 2757 (reversible) | C20:4 Carnitine [cytoplasm] + L-Carnitine [mitochondrion] + 4.52644 prot_Q9Z306 [cytoplasm] => C20:4 Carnitine [mitochondrion] + L-Carnitine [cytoplasm] | several | - | Slc22a4 | -
HMR 2757 | C20:4 Carnitine [mitochondrion] + L-Carnitine [cytoplasm] + 4.52644 prot_Q9Z306 [cytoplasm] => C20:4 Carnitine [cytoplasm] + L-Carnitine [mitochondrion] | several | - | Slc22a4 | -
HMR 2757 (reversible) | C20:4 Carnitine [cytoplasm] + L-Carnitine [mitochondrion] + 3.09369 prot_Q810T7 [cytoplasm] => C20:4 Carnitine [mitochondrion] + L-Carnitine [cytoplasm] | several | - | Slc22a30 | -
HMR 2757 | C20:4 Carnitine [mitochondrion] + L-Carnitine [cytoplasm] + 3.09369 prot_Q810T7 [cytoplasm] => C20:4 Carnitine [cytoplasm] + L-Carnitine [mitochondrion] | several | - | Slc22a30 | -
HMR 2757 (reversible) | C20:4 Carnitine [cytoplasm] + L-Carnitine [mitochondrion] + 13.5719 prot_Q8VDE6 [cytoplasm] => C20:4 Carnitine [mitochondrion] + L-Carnitine [cytoplasm] | several | - | Slc22a26 | -
HMR 2757 | C20:4 Carnitine [mitochondrion] + L-Carnitine [cytoplasm] + 13.5719 prot_Q8VDE6 [cytoplasm] => C20:4 Carnitine [cytoplasm] + L-Carnitine [mitochondrion] | several | - | Slc22a26 | -
HMR 2757 (reversible) | C20:4 Carnitine [cytoplasm] + L-Carnitine [mitochondrion] + 1.24268 prot_Q8BWE8 [cytoplasm] => C20:4 Carnitine [mitochondrion] + L-Carnitine [cytoplasm] | several | - | Slc22a28 | -
HMR 2757 | C20:4 Carnitine [mitochondrion] + L-Carnitine [cytoplasm] + 1.24268 prot_Q8BWE8 [cytoplasm] => C20:4 Carnitine [cytoplasm] + L-Carnitine [mitochondrion] | several | - | Slc22a28 | -
HMR 2757 (reversible) | C20:4 Carnitine [cytoplasm] + L-Carnitine [mitochondrion] + 3.94468 prot_Q76M72 [cytoplasm] => C20:4 Carnitine [mitochondrion] + L-Carnitine [cytoplasm] | several | - | Slc22a27 | -
HMR 2757 | C20:4 Carnitine [mitochondrion] + L-Carnitine [cytoplasm] + 3.94468 prot_Q76M72 [cytoplasm] => C20:4 Carnitine [cytoplasm] + L-Carnitine [mitochondrion] | several | - | Slc22a27 | -
HMR 2757 (reversible) | C20:4 Carnitine [cytoplasm] + L-Carnitine [mitochondrion] + 1.49338 prot_A0JNU1 [cytoplasm] => C20:4 Carnitine [mitochondrion] + L-Carnitine [cytoplasm] | several | - | Slc22a29 | -
HMR 2757 | C20:4 Carnitine [mitochondrion] + L-Carnitine [cytoplasm] + 1.49338 prot_A0JNU1 [cytoplasm] => C20:4 Carnitine [cytoplasm] + L-Carnitine [mitochondrion] | several | - | Slc22a29 | -
HMR 2757 (reversible) | C20:4 Carnitine [cytoplasm] + L-Carnitine [mitochondrion] + 25.5549 prot_A0A3B2WB35 [cytoplasm] => C20:4 Carnitine [mitochondrion] + L-Carnitine [cytoplasm] | several | - | Slc22a1 | -
HMR 2757 | C20:4 Carnitine [mitochondrion] + L-Carnitine [cytoplasm] + 25.5549 prot_A0A3B2WB35 [cytoplasm] => C20:4 Carnitine [cytoplasm] + L-Carnitine [mitochondrion] | several | - | Slc22a1 | -
HMR 2757 (reversible) | C20:4 Carnitine [cytoplasm] + L-Carnitine [mitochondrion] + 5.36892 prot_Q7TPW6 [cytoplasm] => C20:4 Carnitine [mitochondrion] + L-Carnitine [cytoplasm] | several | - | Slc25a20 | -
HMR 2757 | C20:4 Carnitine [mitochondrion] + L-Carnitine [cytoplasm] + 5.36892 prot_Q7TPW6 [cytoplasm] => C20:4 Carnitine [cytoplasm] + L-Carnitine [mitochondrion] | several | - | Slc25a20 | -
HMR 2757 (reversible) | C20:4 Carnitine [cytoplasm] + L-Carnitine [mitochondrion] + 0.415778 prot_Q8BL03 [cytoplasm] => C20:4 Carnitine [mitochondrion] + L-Carnitine [cytoplasm] | several | - | Slc25a29 | -
HMR 2757 | C20:4 Carnitine [mitochondrion] + L-Carnitine [cytoplasm] + 0.415778 prot_Q8BL03 [cytoplasm] => C20:4 Carnitine [cytoplasm] + L-Carnitine [mitochondrion] | several | - | Slc25a29 | -
HMR 2760 (reversible) | Ocosatetraenoylcarnitine [cytoplasm] + L-Carnitine [mitochondrion] + 7.81775 prot_Q8VCA0 [cytoplasm] => Ocosatetraenoylcarnitine [mitochondrion] + L-Carnitine [cytoplasm] | several | - | Slc22a19 | -
HMR 2760 | Ocosatetraenoylcarnitine [mitochondrion] + L-Carnitine [cytoplasm] + 7.81775 prot_Q8VCA0 [cytoplasm] => Ocosatetraenoylcarnitine [cytoplasm] + L-Carnitine [mitochondrion] | several | - | Slc22a19 | -
HMR 2760 (reversible) | Ocosatetraenoylcarnitine [cytoplasm] + L-Carnitine [mitochondrion] + 4.52644 prot_Q9Z306 [cytoplasm] => Ocosatetraenoylcarnitine [mitochondrion] + L-Carnitine [cytoplasm] | several | - | Slc22a4 | -
HMR 2760 | Ocosatetraenoylcarnitine [mitochondrion] + L-Carnitine [cytoplasm] + 4.52644 prot_Q9Z306 [cytoplasm] => Ocosatetraenoylcarnitine [cytoplasm] + L-Carnitine [mitochondrion] | several | - | Slc22a4 | -
HMR 2760 (reversible) | Ocosatetraenoylcarnitine [cytoplasm] + L-Carnitine [mitochondrion] + 3.09369 prot_Q810T7 [cytoplasm] => Ocosatetraenoylcarnitine [mitochondrion] + L-Carnitine [cytoplasm] | several | - | Slc22a30 | -
HMR 2760 | Ocosatetraenoylcarnitine [mitochondrion] + L-Carnitine [cytoplasm] + 3.09369 prot_Q810T7 [cytoplasm] => Ocosatetraenoylcarnitine [cytoplasm] + L-Carnitine [mitochondrion] | several | - | Slc22a30 | -
HMR 2760 (reversible) | Ocosatetraenoylcarnitine [cytoplasm] + L-Carnitine [mitochondrion] + 13.5719 prot_Q8VDE6 [cytoplasm] => Ocosatetraenoylcarnitine [mitochondrion] + L-Carnitine [cytoplasm] | several | - | Slc22a26 | -
HMR 2760 | Ocosatetraenoylcarnitine [mitochondrion] + L-Carnitine [cytoplasm] + 13.5719 prot_Q8VDE6 [cytoplasm] => Ocosatetraenoylcarnitine [cytoplasm] + L-Carnitine [mitochondrion] | several | - | Slc22a26 | -
HMR 2760 (reversible) | Ocosatetraenoylcarnitine [cytoplasm] + L-Carnitine [mitochondrion] + 1.24268 prot_Q8BWE8 [cytoplasm] => Ocosatetraenoylcarnitine [mitochondrion] + L-Carnitine [cytoplasm] | several | - | Slc22a28 | -
HMR 2760 | Ocosatetraenoylcarnitine [mitochondrion] + L-Carnitine [cytoplasm] + 1.24268 prot_Q8BWE8 [cytoplasm] => Ocosatetraenoylcarnitine [cytoplasm] + L-Carnitine [mitochondrion] | several | - | Slc22a28 | -
HMR 2760 (reversible) | Ocosatetraenoylcarnitine [cytoplasm] + L-Carnitine [mitochondrion] + 3.94468 prot_Q76M72 [cytoplasm] => Ocosatetraenoylcarnitine [mitochondrion] + L-Carnitine [cytoplasm] | several | - | Slc22a27 | -
HMR 2760 | Ocosatetraenoylcarnitine [mitochondrion] + L-Carnitine [cytoplasm] + 3.94468 prot_Q76M72 [cytoplasm] => Ocosatetraenoylcarnitine [cytoplasm] + L-Carnitine [mitochondrion] | several | - | Slc22a27 | -
HMR 2760 (reversible) | Ocosatetraenoylcarnitine [cytoplasm] + L-Carnitine [mitochondrion] + 1.49338 prot_A0JNU1 [cytoplasm] => Ocosatetraenoylcarnitine [mitochondrion] + L-Carnitine [cytoplasm] | several | - | Slc22a29 | -
HMR 2760 | Ocosatetraenoylcarnitine [mitochondrion] + L-Carnitine [cytoplasm] + 1.49338 prot_A0JNU1 [cytoplasm] => Ocosatetraenoylcarnitine [cytoplasm] + L-Carnitine [mitochondrion] | several | - | Slc22a29 | -
HMR 2760 (reversible) | Ocosatetraenoylcarnitine [cytoplasm] + L-Carnitine [mitochondrion] + 25.5549 prot_A0A3B2WB35 [cytoplasm] => Ocosatetraenoylcarnitine [mitochondrion] + L-Carnitine [cytoplasm] | several | - | Slc22a1 | -
HMR 2760 | Ocosatetraenoylcarnitine [mitochondrion] + L-Carnitine [cytoplasm] + 25.5549 prot_A0A3B2WB35 [cytoplasm] => Ocosatetraenoylcarnitine [cytoplasm] + L-Carnitine [mitochondrion] | several | - | Slc22a1 | -
HMR 2760 (reversible) | Ocosatetraenoylcarnitine [cytoplasm] + L-Carnitine [mitochondrion] + 5.36892 prot_Q7TPW6 [cytoplasm] => Ocosatetraenoylcarnitine [mitochondrion] + L-Carnitine [cytoplasm] | several | - | Slc25a20 | -
HMR 2760 | Ocosatetraenoylcarnitine [mitochondrion] + L-Carnitine [cytoplasm] + 5.36892 prot_Q7TPW6 [cytoplasm] => Ocosatetraenoylcarnitine [cytoplasm] + L-Carnitine [mitochondrion] | several | - | Slc25a20 | -
HMR 2760 (reversible) | Ocosatetraenoylcarnitine [cytoplasm] + L-Carnitine [mitochondrion] + 0.415778 prot_Q8BL03 [cytoplasm] => Ocosatetraenoylcarnitine [mitochondrion] + L-Carnitine [cytoplasm] | several | - | Slc25a29 | -
HMR 2760 | Ocosatetraenoylcarnitine [mitochondrion] + L-Carnitine [cytoplasm] + 0.415778 prot_Q8BL03 [cytoplasm] => Ocosatetraenoylcarnitine [cytoplasm] + L-Carnitine [mitochondrion] | several | - | Slc25a29 | -
HMR 2764 | L-Carnitine [mitochondrion] + 4Z,7Z,10Z,13Z,16Z-Docosapentaenoylcarnitine [cytoplasm] + 7.81775 prot_Q8VCA0 [cytoplasm] => L-Carnitine [cytoplasm] + 4Z,7Z,10Z,13Z,16Z-Docosapentaenoylcarnitine [mitochondrion] | several | - | Slc22a19 | -
HMR 2764 (reversible) | L-Carnitine [cytoplasm] + 4Z,7Z,10Z,13Z,16Z-Docosapentaenoylcarnitine [mitochondrion] + 7.81775 prot_Q8VCA0 [cytoplasm] => L-Carnitine [mitochondrion] + 4Z,7Z,10Z,13Z,16Z-Docosapentaenoylcarnitine [cytoplasm] | several | - | Slc22a19 | -
HMR 2764 | L-Carnitine [mitochondrion] + 4Z,7Z,10Z,13Z,16Z-Docosapentaenoylcarnitine [cytoplasm] + 4.52644 prot_Q9Z306 [cytoplasm] => L-Carnitine [cytoplasm] + 4Z,7Z,10Z,13Z,16Z-Docosapentaenoylcarnitine [mitochondrion] | several | - | Slc22a4 | -
HMR 2764 (reversible) | L-Carnitine [cytoplasm] + 4Z,7Z,10Z,13Z,16Z-Docosapentaenoylcarnitine [mitochondrion] + 4.52644 prot_Q9Z306 [cytoplasm] => L-Carnitine [mitochondrion] + 4Z,7Z,10Z,13Z,16Z-Docosapentaenoylcarnitine [cytoplasm] | several | - | Slc22a4 | -
HMR 2764 | L-Carnitine [mitochondrion] + 4Z,7Z,10Z,13Z,16Z-Docosapentaenoylcarnitine [cytoplasm] + 3.09369 prot_Q810T7 [cytoplasm] => L-Carnitine [cytoplasm] + 4Z,7Z,10Z,13Z,16Z-Docosapentaenoylcarnitine [mitochondrion] | several | - | Slc22a30 | -
HMR 2764 (reversible) | L-Carnitine [cytoplasm] + 4Z,7Z,10Z,13Z,16Z-Docosapentaenoylcarnitine [mitochondrion] + 3.09369 prot_Q810T7 [cytoplasm] => L-Carnitine [mitochondrion] + 4Z,7Z,10Z,13Z,16Z-Docosapentaenoylcarnitine [cytoplasm] | several | - | Slc22a30 | -
HMR 2764 | L-Carnitine [mitochondrion] + 4Z,7Z,10Z,13Z,16Z-Docosapentaenoylcarnitine [cytoplasm] + 13.5719 prot_Q8VDE6 [cytoplasm] => L-Carnitine [cytoplasm] + 4Z,7Z,10Z,13Z,16Z-Docosapentaenoylcarnitine [mitochondrion] | several | - | Slc22a26 | -
HMR 2764 (reversible) | L-Carnitine [cytoplasm] + 4Z,7Z,10Z,13Z,16Z-Docosapentaenoylcarnitine [mitochondrion] + 13.5719 prot_Q8VDE6 [cytoplasm] => L-Carnitine [mitochondrion] + 4Z,7Z,10Z,13Z,16Z-Docosapentaenoylcarnitine [cytoplasm] | several | - | Slc22a26 | -
HMR 2764 | L-Carnitine [mitochondrion] + 4Z,7Z,10Z,13Z,16Z-Docosapentaenoylcarnitine [cytoplasm] + 1.24268 prot_Q8BWE8 [cytoplasm] => L-Carnitine [cytoplasm] + 4Z,7Z,10Z,13Z,16Z-Docosapentaenoylcarnitine [mitochondrion] | several | - | Slc22a28 | -
HMR 2764 (reversible) | L-Carnitine [cytoplasm] + 4Z,7Z,10Z,13Z,16Z-Docosapentaenoylcarnitine [mitochondrion] + 1.24268 prot_Q8BWE8 [cytoplasm] => L-Carnitine [mitochondrion] + 4Z,7Z,10Z,13Z,16Z-Docosapentaenoylcarnitine [cytoplasm] | several | - | Slc22a28 | -
HMR 2764 | L-Carnitine [mitochondrion] + 4Z,7Z,10Z,13Z,16Z-Docosapentaenoylcarnitine [cytoplasm] + 3.94468 prot_Q76M72 [cytoplasm] => L-Carnitine [cytoplasm] + 4Z,7Z,10Z,13Z,16Z-Docosapentaenoylcarnitine [mitochondrion] | several | - | Slc22a27 | -
HMR 2764 (reversible) | L-Carnitine [cytoplasm] + 4Z,7Z,10Z,13Z,16Z-Docosapentaenoylcarnitine [mitochondrion] + 3.94468 prot_Q76M72 [cytoplasm] => L-Carnitine [mitochondrion] + 4Z,7Z,10Z,13Z,16Z-Docosapentaenoylcarnitine [cytoplasm] | several | - | Slc22a27 | -
HMR 2764 | L-Carnitine [mitochondrion] + 4Z,7Z,10Z,13Z,16Z-Docosapentaenoylcarnitine [cytoplasm] + 1.49338 prot_A0JNU1 [cytoplasm] => L-Carnitine [cytoplasm] + 4Z,7Z,10Z,13Z,16Z-Docosapentaenoylcarnitine [mitochondrion] | several | - | Slc22a29 | -
HMR 2764 (reversible) | L-Carnitine [cytoplasm] + 4Z,7Z,10Z,13Z,16Z-Docosapentaenoylcarnitine [mitochondrion] + 1.49338 prot_A0JNU1 [cytoplasm] => L-Carnitine [mitochondrion] + 4Z,7Z,10Z,13Z,16Z-Docosapentaenoylcarnitine [cytoplasm] | several | - | Slc22a29 | -
HMR 2764 | L-Carnitine [mitochondrion] + 4Z,7Z,10Z,13Z,16Z-Docosapentaenoylcarnitine [cytoplasm] + 25.5549 prot_A0A3B2WB35 [cytoplasm] => L-Carnitine [cytoplasm] + 4Z,7Z,10Z,13Z,16Z-Docosapentaenoylcarnitine [mitochondrion] | several | - | Slc22a1 | -
HMR 2764 (reversible) | L-Carnitine [cytoplasm] + 4Z,7Z,10Z,13Z,16Z-Docosapentaenoylcarnitine [mitochondrion] + 25.5549 prot_A0A3B2WB35 [cytoplasm] => L-Carnitine [mitochondrion] + 4Z,7Z,10Z,13Z,16Z-Docosapentaenoylcarnitine [cytoplasm] | several | - | Slc22a1 | -
HMR 2764 | L-Carnitine [mitochondrion] + 4Z,7Z,10Z,13Z,16Z-Docosapentaenoylcarnitine [cytoplasm] + 5.36892 prot_Q7TPW6 [cytoplasm] => L-Carnitine [cytoplasm] + 4Z,7Z,10Z,13Z,16Z-Docosapentaenoylcarnitine [mitochondrion] | several | - | Slc25a20 | -
HMR 2764 (reversible) | L-Carnitine [cytoplasm] + 4Z,7Z,10Z,13Z,16Z-Docosapentaenoylcarnitine [mitochondrion] + 5.36892 prot_Q7TPW6 [cytoplasm] => L-Carnitine [mitochondrion] + 4Z,7Z,10Z,13Z,16Z-Docosapentaenoylcarnitine [cytoplasm] | several | - | Slc25a20 | -
HMR 2764 | L-Carnitine [mitochondrion] + 4Z,7Z,10Z,13Z,16Z-Docosapentaenoylcarnitine [cytoplasm] + 0.415778 prot_Q8BL03 [cytoplasm] => L-Carnitine [cytoplasm] + 4Z,7Z,10Z,13Z,16Z-Docosapentaenoylcarnitine [mitochondrion] | several | - | Slc25a29 | -
HMR 2764 (reversible) | L-Carnitine [cytoplasm] + 4Z,7Z,10Z,13Z,16Z-Docosapentaenoylcarnitine [mitochondrion] + 0.415778 prot_Q8BL03 [cytoplasm] => L-Carnitine [mitochondrion] + 4Z,7Z,10Z,13Z,16Z-Docosapentaenoylcarnitine [cytoplasm] | several | - | Slc25a29 | -
HMR 2769 (reversible) | 11Z,14Z-Eicosadienoylcarnitine [cytoplasm] + L-Carnitine [mitochondrion] + 7.81775 prot_Q8VCA0 [cytoplasm] => 11Z,14Z-Eicosadienoylcarnitine [mitochondrion] + L-Carnitine [cytoplasm] | several | - | Slc22a19 | -
HMR 2769 | 11Z,14Z-Eicosadienoylcarnitine [mitochondrion] + L-Carnitine [cytoplasm] + 7.81775 prot_Q8VCA0 [cytoplasm] => 11Z,14Z-Eicosadienoylcarnitine [cytoplasm] + L-Carnitine [mitochondrion] | several | - | Slc22a19 | -
HMR 2769 (reversible) | 11Z,14Z-Eicosadienoylcarnitine [cytoplasm] + L-Carnitine [mitochondrion] + 4.52644 prot_Q9Z306 [cytoplasm] => 11Z,14Z-Eicosadienoylcarnitine [mitochondrion] + L-Carnitine [cytoplasm] | several | - | Slc22a4 | -
HMR 2769 | 11Z,14Z-Eicosadienoylcarnitine [mitochondrion] + L-Carnitine [cytoplasm] + 4.52644 prot_Q9Z306 [cytoplasm] => 11Z,14Z-Eicosadienoylcarnitine [cytoplasm] + L-Carnitine [mitochondrion] | several | - | Slc22a4 | -
HMR 2769 (reversible) | 11Z,14Z-Eicosadienoylcarnitine [cytoplasm] + L-Carnitine [mitochondrion] + 3.09369 prot_Q810T7 [cytoplasm] => 11Z,14Z-Eicosadienoylcarnitine [mitochondrion] + L-Carnitine [cytoplasm] | several | - | Slc22a30 | -
HMR 2769 | 11Z,14Z-Eicosadienoylcarnitine [mitochondrion] + L-Carnitine [cytoplasm] + 3.09369 prot_Q810T7 [cytoplasm] => 11Z,14Z-Eicosadienoylcarnitine [cytoplasm] + L-Carnitine [mitochondrion] | several | - | Slc22a30 | -
HMR 2769 (reversible) | 11Z,14Z-Eicosadienoylcarnitine [cytoplasm] + L-Carnitine [mitochondrion] + 13.5719 prot_Q8VDE6 [cytoplasm] => 11Z,14Z-Eicosadienoylcarnitine [mitochondrion] + L-Carnitine [cytoplasm] | several | - | Slc22a26 | -
HMR 2769 | 11Z,14Z-Eicosadienoylcarnitine [mitochondrion] + L-Carnitine [cytoplasm] + 13.5719 prot_Q8VDE6 [cytoplasm] => 11Z,14Z-Eicosadienoylcarnitine [cytoplasm] + L-Carnitine [mitochondrion] | several | - | Slc22a26 | -
HMR 2769 (reversible) | 11Z,14Z-Eicosadienoylcarnitine [cytoplasm] + L-Carnitine [mitochondrion] + 1.24268 prot_Q8BWE8 [cytoplasm] => 11Z,14Z-Eicosadienoylcarnitine [mitochondrion] + L-Carnitine [cytoplasm] | several | - | Slc22a28 | -
HMR 2769 | 11Z,14Z-Eicosadienoylcarnitine [mitochondrion] + L-Carnitine [cytoplasm] + 1.24268 prot_Q8BWE8 [cytoplasm] => 11Z,14Z-Eicosadienoylcarnitine [cytoplasm] + L-Carnitine [mitochondrion] | several | - | Slc22a28 | -
HMR 2769 (reversible) | 11Z,14Z-Eicosadienoylcarnitine [cytoplasm] + L-Carnitine [mitochondrion] + 3.94468 prot_Q76M72 [cytoplasm] => 11Z,14Z-Eicosadienoylcarnitine [mitochondrion] + L-Carnitine [cytoplasm] | several | - | Slc22a27 | -
HMR 2769 | 11Z,14Z-Eicosadienoylcarnitine [mitochondrion] + L-Carnitine [cytoplasm] + 3.94468 prot_Q76M72 [cytoplasm] => 11Z,14Z-Eicosadienoylcarnitine [cytoplasm] + L-Carnitine [mitochondrion] | several | - | Slc22a27 | -
HMR 2769 (reversible) | 11Z,14Z-Eicosadienoylcarnitine [cytoplasm] + L-Carnitine [mitochondrion] + 1.49338 prot_A0JNU1 [cytoplasm] => 11Z,14Z-Eicosadienoylcarnitine [mitochondrion] + L-Carnitine [cytoplasm] | several | - | Slc22a29 | -
HMR 2769 | 11Z,14Z-Eicosadienoylcarnitine [mitochondrion] + L-Carnitine [cytoplasm] + 1.49338 prot_A0JNU1 [cytoplasm] => 11Z,14Z-Eicosadienoylcarnitine [cytoplasm] + L-Carnitine [mitochondrion] | several | - | Slc22a29 | -
HMR 2769 (reversible) | 11Z,14Z-Eicosadienoylcarnitine [cytoplasm] + L-Carnitine [mitochondrion] + 25.5549 prot_A0A3B2WB35 [cytoplasm] => 11Z,14Z-Eicosadienoylcarnitine [mitochondrion] + L-Carnitine [cytoplasm] | several | - | Slc22a1 | -
HMR 2769 | 11Z,14Z-Eicosadienoylcarnitine [mitochondrion] + L-Carnitine [cytoplasm] + 25.5549 prot_A0A3B2WB35 [cytoplasm] => 11Z,14Z-Eicosadienoylcarnitine [cytoplasm] + L-Carnitine [mitochondrion] | several | - | Slc22a1 | -
HMR 2769 (reversible) | 11Z,14Z-Eicosadienoylcarnitine [cytoplasm] + L-Carnitine [mitochondrion] + 5.36892 prot_Q7TPW6 [cytoplasm] => 11Z,14Z-Eicosadienoylcarnitine [mitochondrion] + L-Carnitine [cytoplasm] | several | - | Slc25a20 | -
HMR 2769 | 11Z,14Z-Eicosadienoylcarnitine [mitochondrion] + L-Carnitine [cytoplasm] + 5.36892 prot_Q7TPW6 [cytoplasm] => 11Z,14Z-Eicosadienoylcarnitine [cytoplasm] + L-Carnitine [mitochondrion] | several | - | Slc25a20 | -
HMR 2769 (reversible) | 11Z,14Z-Eicosadienoylcarnitine [cytoplasm] + L-Carnitine [mitochondrion] + 0.415778 prot_Q8BL03 [cytoplasm] => 11Z,14Z-Eicosadienoylcarnitine [mitochondrion] + L-Carnitine [cytoplasm] | several | - | Slc25a29 | -
HMR 2769 | 11Z,14Z-Eicosadienoylcarnitine [mitochondrion] + L-Carnitine [cytoplasm] + 0.415778 prot_Q8BL03 [cytoplasm] => 11Z,14Z-Eicosadienoylcarnitine [cytoplasm] + L-Carnitine [mitochondrion] | several | - | Slc25a29 | -
Carnitine O-Acetyltransferase | (11Z,14Z)-Icosadienoyl Coenzyme A [mitochondrion] + L-Carnitine [mitochondrion] + 0.195369 prot_H7BX88 [cytoplasm] => 11Z,14Z-Eicosadienoylcarnitine [mitochondrion] + Coenzyme A [mitochondrion] | several | - | Crat | -
Carnitine O-Acetyltransferase (reversible) | 11Z,14Z-Eicosadienoylcarnitine [mitochondrion] + Coenzyme A [mitochondrion] + 0.195369 prot_H7BX88 [cytoplasm] => (11Z,14Z)-Icosadienoyl Coenzyme A [mitochondrion] + L-Carnitine [mitochondrion] | several | - | Crat | -
Carnitine O-Acetyltransferase | (11Z,14Z)-Icosadienoyl Coenzyme A [mitochondrion] + L-Carnitine [mitochondrion] + 0.0132414 prot_A2A8E7 [cytoplasm] => 11Z,14Z-Eicosadienoylcarnitine [mitochondrion] + Coenzyme A [mitochondrion] | several | - | Cpt2 | -
Carnitine O-Acetyltransferase (reversible) | 11Z,14Z-Eicosadienoylcarnitine [mitochondrion] + Coenzyme A [mitochondrion] + 0.0132414 prot_A2A8E7 [cytoplasm] => (11Z,14Z)-Icosadienoyl Coenzyme A [mitochondrion] + L-Carnitine [mitochondrion] | several | - | Cpt2 | -
HMR 2772 | 13Z,16Z-Docosadienoylcarnitine [cytoplasm] + L-Carnitine [mitochondrion] + 7.81775 prot_Q8VCA0 [cytoplasm] => 13Z,16Z-Docosadienoylcarnitine [mitochondrion] + L-Carnitine [cytoplasm] | several | - | Slc22a19 | -
HMR 2772 (reversible) | 13Z,16Z-Docosadienoylcarnitine [mitochondrion] + L-Carnitine [cytoplasm] + 7.81775 prot_Q8VCA0 [cytoplasm] => 13Z,16Z-Docosadienoylcarnitine [cytoplasm] + L-Carnitine [mitochondrion] | several | - | Slc22a19 | -
HMR 2772 | 13Z,16Z-Docosadienoylcarnitine [cytoplasm] + L-Carnitine [mitochondrion] + 4.52644 prot_Q9Z306 [cytoplasm] => 13Z,16Z-Docosadienoylcarnitine [mitochondrion] + L-Carnitine [cytoplasm] | several | - | Slc22a4 | -
HMR 2772 (reversible) | 13Z,16Z-Docosadienoylcarnitine [mitochondrion] + L-Carnitine [cytoplasm] + 4.52644 prot_Q9Z306 [cytoplasm] => 13Z,16Z-Docosadienoylcarnitine [cytoplasm] + L-Carnitine [mitochondrion] | several | - | Slc22a4 | -
HMR 2772 | 13Z,16Z-Docosadienoylcarnitine [cytoplasm] + L-Carnitine [mitochondrion] + 3.09369 prot_Q810T7 [cytoplasm] => 13Z,16Z-Docosadienoylcarnitine [mitochondrion] + L-Carnitine [cytoplasm] | several | - | Slc22a30 | -
HMR 2772 (reversible) | 13Z,16Z-Docosadienoylcarnitine [mitochondrion] + L-Carnitine [cytoplasm] + 3.09369 prot_Q810T7 [cytoplasm] => 13Z,16Z-Docosadienoylcarnitine [cytoplasm] + L-Carnitine [mitochondrion] | several | - | Slc22a30 | -
HMR 2772 | 13Z,16Z-Docosadienoylcarnitine [cytoplasm] + L-Carnitine [mitochondrion] + 13.5719 prot_Q8VDE6 [cytoplasm] => 13Z,16Z-Docosadienoylcarnitine [mitochondrion] + L-Carnitine [cytoplasm] | several | - | Slc22a26 | -
HMR 2772 (reversible) | 13Z,16Z-Docosadienoylcarnitine [mitochondrion] + L-Carnitine [cytoplasm] + 13.5719 prot_Q8VDE6 [cytoplasm] => 13Z,16Z-Docosadienoylcarnitine [cytoplasm] + L-Carnitine [mitochondrion] | several | - | Slc22a26 | -
HMR 2772 | 13Z,16Z-Docosadienoylcarnitine [cytoplasm] + L-Carnitine [mitochondrion] + 1.24268 prot_Q8BWE8 [cytoplasm] => 13Z,16Z-Docosadienoylcarnitine [mitochondrion] + L-Carnitine [cytoplasm] | several | - | Slc22a28 | -
HMR 2772 (reversible) | 13Z,16Z-Docosadienoylcarnitine [mitochondrion] + L-Carnitine [cytoplasm] + 1.24268 prot_Q8BWE8 [cytoplasm] => 13Z,16Z-Docosadienoylcarnitine [cytoplasm] + L-Carnitine [mitochondrion] | several | - | Slc22a28 | -
HMR 2772 | 13Z,16Z-Docosadienoylcarnitine [cytoplasm] + L-Carnitine [mitochondrion] + 3.94468 prot_Q76M72 [cytoplasm] => 13Z,16Z-Docosadienoylcarnitine [mitochondrion] + L-Carnitine [cytoplasm] | several | - | Slc22a27 | -
HMR 2772 (reversible) | 13Z,16Z-Docosadienoylcarnitine [mitochondrion] + L-Carnitine [cytoplasm] + 3.94468 prot_Q76M72 [cytoplasm] => 13Z,16Z-Docosadienoylcarnitine [cytoplasm] + L-Carnitine [mitochondrion] | several | - | Slc22a27 | -
HMR 2772 | 13Z,16Z-Docosadienoylcarnitine [cytoplasm] + L-Carnitine [mitochondrion] + 1.49338 prot_A0JNU1 [cytoplasm] => 13Z,16Z-Docosadienoylcarnitine [mitochondrion] + L-Carnitine [cytoplasm] | several | - | Slc22a29 | -
HMR 2772 (reversible) | 13Z,16Z-Docosadienoylcarnitine [mitochondrion] + L-Carnitine [cytoplasm] + 1.49338 prot_A0JNU1 [cytoplasm] => 13Z,16Z-Docosadienoylcarnitine [cytoplasm] + L-Carnitine [mitochondrion] | several | - | Slc22a29 | -
HMR 2772 | 13Z,16Z-Docosadienoylcarnitine [cytoplasm] + L-Carnitine [mitochondrion] + 25.5549 prot_A0A3B2WB35 [cytoplasm] => 13Z,16Z-Docosadienoylcarnitine [mitochondrion] + L-Carnitine [cytoplasm] | several | - | Slc22a1 | -
HMR 2772 (reversible) | 13Z,16Z-Docosadienoylcarnitine [mitochondrion] + L-Carnitine [cytoplasm] + 25.5549 prot_A0A3B2WB35 [cytoplasm] => 13Z,16Z-Docosadienoylcarnitine [cytoplasm] + L-Carnitine [mitochondrion] | several | - | Slc22a1 | -
HMR 2772 | 13Z,16Z-Docosadienoylcarnitine [cytoplasm] + L-Carnitine [mitochondrion] + 5.36892 prot_Q7TPW6 [cytoplasm] => 13Z,16Z-Docosadienoylcarnitine [mitochondrion] + L-Carnitine [cytoplasm] | several | - | Slc25a20 | -
HMR 2772 (reversible) | 13Z,16Z-Docosadienoylcarnitine [mitochondrion] + L-Carnitine [cytoplasm] + 5.36892 prot_Q7TPW6 [cytoplasm] => 13Z,16Z-Docosadienoylcarnitine [cytoplasm] + L-Carnitine [mitochondrion] | several | - | Slc25a20 | -
HMR 2772 | 13Z,16Z-Docosadienoylcarnitine [cytoplasm] + L-Carnitine [mitochondrion] + 0.415778 prot_Q8BL03 [cytoplasm] => 13Z,16Z-Docosadienoylcarnitine [mitochondrion] + L-Carnitine [cytoplasm] | several | - | Slc25a29 | -
HMR 2772 (reversible) | 13Z,16Z-Docosadienoylcarnitine [mitochondrion] + L-Carnitine [cytoplasm] + 0.415778 prot_Q8BL03 [cytoplasm] => 13Z,16Z-Docosadienoylcarnitine [cytoplasm] + L-Carnitine [mitochondrion] | several | - | Slc25a29 | -
Carnitine O-Acetyltransferase | 13Z,16Z-Docosadienoyl Coenzyme A [mitochondrion] + L-Carnitine [mitochondrion] + 0.195369 prot_H7BX88 [cytoplasm] => 13Z,16Z-Docosadienoylcarnitine [mitochondrion] + Coenzyme A [mitochondrion] + Proton [mitochondrion] | several | - | Crat | -
Carnitine O-Acetyltransferase (reversible) | 13Z,16Z-Docosadienoylcarnitine [mitochondrion] + Coenzyme A [mitochondrion] + Proton [mitochondrion] + 0.195369 prot_H7BX88 [cytoplasm] => 13Z,16Z-Docosadienoyl Coenzyme A [mitochondrion] + L-Carnitine [mitochondrion] | several | - | Crat | -
Carnitine O-Acetyltransferase | 13Z,16Z-Docosadienoyl Coenzyme A [mitochondrion] + L-Carnitine [mitochondrion] + 0.0132414 prot_A2A8E7 [cytoplasm] => 13Z,16Z-Docosadienoylcarnitine [mitochondrion] + Coenzyme A [mitochondrion] + Proton [mitochondrion] | several | - | Cpt2 | -
Carnitine O-Acetyltransferase (reversible) | 13Z,16Z-Docosadienoylcarnitine [mitochondrion] + Coenzyme A [mitochondrion] + Proton [mitochondrion] + 0.0132414 prot_A2A8E7 [cytoplasm] => 13Z,16Z-Docosadienoyl Coenzyme A [mitochondrion] + L-Carnitine [mitochondrion] | several | - | Cpt2 | -
HMR 2775 | 10Z,13Z,16Z-Docosatrienoylcarnitine [cytoplasm] + L-Carnitine [mitochondrion] + 5.69152 prot_Q8VCA0 [cytoplasm] => 10Z,13Z,16Z-Docosatrienoylcarnitine [mitochondrion] + L-Carnitine [cytoplasm] | several | - | Slc22a19 | -
HMR 2775 (reversible) | 10Z,13Z,16Z-Docosatrienoylcarnitine [mitochondrion] + L-Carnitine [cytoplasm] + 5.69152 prot_Q8VCA0 [cytoplasm] => 10Z,13Z,16Z-Docosatrienoylcarnitine [cytoplasm] + L-Carnitine [mitochondrion] | several | - | Slc22a19 | -
HMR 2775 | 10Z,13Z,16Z-Docosatrienoylcarnitine [cytoplasm] + L-Carnitine [mitochondrion] + 3.44526 prot_Q9Z306 [cytoplasm] => 10Z,13Z,16Z-Docosatrienoylcarnitine [mitochondrion] + L-Carnitine [cytoplasm] | several | - | Slc22a4 | -
HMR 2775 (reversible) | 10Z,13Z,16Z-Docosatrienoylcarnitine [mitochondrion] + L-Carnitine [cytoplasm] + 3.44526 prot_Q9Z306 [cytoplasm] => 10Z,13Z,16Z-Docosatrienoylcarnitine [cytoplasm] + L-Carnitine [mitochondrion] | several | - | Slc22a4 | -
HMR 2775 | 10Z,13Z,16Z-Docosatrienoylcarnitine [cytoplasm] + L-Carnitine [mitochondrion] + 2.16275 prot_Q810T7 [cytoplasm] => 10Z,13Z,16Z-Docosatrienoylcarnitine [mitochondrion] + L-Carnitine [cytoplasm] | several | - | Slc22a30 | -
HMR 2775 (reversible) | 10Z,13Z,16Z-Docosatrienoylcarnitine [mitochondrion] + L-Carnitine [cytoplasm] + 2.16275 prot_Q810T7 [cytoplasm] => 10Z,13Z,16Z-Docosatrienoylcarnitine [cytoplasm] + L-Carnitine [mitochondrion] | several | - | Slc22a30 | -
HMR 2775 | 10Z,13Z,16Z-Docosatrienoylcarnitine [cytoplasm] + L-Carnitine [mitochondrion] + 7.2085 prot_Q8VDE6 [cytoplasm] => 10Z,13Z,16Z-Docosatrienoylcarnitine [mitochondrion] + L-Carnitine [cytoplasm] | several | - | Slc22a26 | -
HMR 2775 (reversible) | 10Z,13Z,16Z-Docosatrienoylcarnitine [mitochondrion] + L-Carnitine [cytoplasm] + 7.2085 prot_Q8VDE6 [cytoplasm] => 10Z,13Z,16Z-Docosatrienoylcarnitine [cytoplasm] + L-Carnitine [mitochondrion] | several | - | Slc22a26 | -
HMR 2775 | 10Z,13Z,16Z-Docosatrienoylcarnitine [cytoplasm] + L-Carnitine [mitochondrion] + 1.02091 prot_Q8BWE8 [cytoplasm] => 10Z,13Z,16Z-Docosatrienoylcarnitine [mitochondrion] + L-Carnitine [cytoplasm] | several | - | Slc22a28 | -
HMR 2775 (reversible) | 10Z,13Z,16Z-Docosatrienoylcarnitine [mitochondrion] + L-Carnitine [cytoplasm] + 1.02091 prot_Q8BWE8 [cytoplasm] => 10Z,13Z,16Z-Docosatrienoylcarnitine [cytoplasm] + L-Carnitine [mitochondrion] | several | - | Slc22a28 | -
HMR 2775 | 10Z,13Z,16Z-Docosatrienoylcarnitine [cytoplasm] + L-Carnitine [mitochondrion] + 2.79299 prot_Q76M72 [cytoplasm] => 10Z,13Z,16Z-Docosatrienoylcarnitine [mitochondrion] + L-Carnitine [cytoplasm] | several | - | Slc22a27 | -
HMR 2775 (reversible) | 10Z,13Z,16Z-Docosatrienoylcarnitine [mitochondrion] + L-Carnitine [cytoplasm] + 2.79299 prot_Q76M72 [cytoplasm] => 10Z,13Z,16Z-Docosatrienoylcarnitine [cytoplasm] + L-Carnitine [mitochondrion] | several | - | Slc22a27 | -
HMR 2775 | 10Z,13Z,16Z-Docosatrienoylcarnitine [cytoplasm] + L-Carnitine [mitochondrion] + 1.22005 prot_A0JNU1 [cytoplasm] => 10Z,13Z,16Z-Docosatrienoylcarnitine [mitochondrion] + L-Carnitine [cytoplasm] | several | - | Slc22a29 | -
HMR 2775 (reversible) | 10Z,13Z,16Z-Docosatrienoylcarnitine [mitochondrion] + L-Carnitine [cytoplasm] + 1.22005 prot_A0JNU1 [cytoplasm] => 10Z,13Z,16Z-Docosatrienoylcarnitine [cytoplasm] + L-Carnitine [mitochondrion] | several | - | Slc22a29 | -
HMR 2775 | 10Z,13Z,16Z-Docosatrienoylcarnitine [cytoplasm] + L-Carnitine [mitochondrion] + 10.7139 prot_A0A3B2WB35 [cytoplasm] => 10Z,13Z,16Z-Docosatrienoylcarnitine [mitochondrion] + L-Carnitine [cytoplasm] | several | - | Slc22a1 | -
HMR 2775 (reversible) | 10Z,13Z,16Z-Docosatrienoylcarnitine [mitochondrion] + L-Carnitine [cytoplasm] + 10.7139 prot_A0A3B2WB35 [cytoplasm] => 10Z,13Z,16Z-Docosatrienoylcarnitine [cytoplasm] + L-Carnitine [mitochondrion] | several | - | Slc22a1 | -
HMR 2775 | 10Z,13Z,16Z-Docosatrienoylcarnitine [cytoplasm] + L-Carnitine [mitochondrion] + 3.24655 prot_Q7TPW6 [cytoplasm] => 10Z,13Z,16Z-Docosatrienoylcarnitine [mitochondrion] + L-Carnitine [cytoplasm] | several | - | Slc25a20 | -
HMR 2775 (reversible) | 10Z,13Z,16Z-Docosatrienoylcarnitine [mitochondrion] + L-Carnitine [cytoplasm] + 3.24655 prot_Q7TPW6 [cytoplasm] => 10Z,13Z,16Z-Docosatrienoylcarnitine [cytoplasm] + L-Carnitine [mitochondrion] | several | - | Slc25a20 | -
HMR 2775 | 10Z,13Z,16Z-Docosatrienoylcarnitine [cytoplasm] + L-Carnitine [mitochondrion] + 0.25969 prot_Q8BL03 [cytoplasm] => 10Z,13Z,16Z-Docosatrienoylcarnitine [mitochondrion] + L-Carnitine [cytoplasm] | several | - | Slc25a29 | -
HMR 2775 (reversible) | 10Z,13Z,16Z-Docosatrienoylcarnitine [mitochondrion] + L-Carnitine [cytoplasm] + 0.25969 prot_Q8BL03 [cytoplasm] => 10Z,13Z,16Z-Docosatrienoylcarnitine [cytoplasm] + L-Carnitine [mitochondrion] | several | - | Slc25a29 | -
Carnitine O-Acetyltransferase | 10Z,13Z,16Z-Docosatrienoyl Coenzyme A [mitochondrion] + L-Carnitine [mitochondrion] + 0.195369 prot_H7BX88 [cytoplasm] => 10Z,13Z,16Z-Docosatrienoylcarnitine [mitochondrion] + Coenzyme A [mitochondrion] | several | - | Crat | -
Carnitine O-Acetyltransferase (reversible) | 10Z,13Z,16Z-Docosatrienoylcarnitine [mitochondrion] + Coenzyme A [mitochondrion] + 0.195369 prot_H7BX88 [cytoplasm] => 10Z,13Z,16Z-Docosatrienoyl Coenzyme A [mitochondrion] + L-Carnitine [mitochondrion] | several | - | Crat | -
Carnitine O-Acetyltransferase | 10Z,13Z,16Z-Docosatrienoyl Coenzyme A [mitochondrion] + L-Carnitine [mitochondrion] + 0.0132414 prot_A2A8E7 [cytoplasm] => 10Z,13Z,16Z-Docosatrienoylcarnitine [mitochondrion] + Coenzyme A [mitochondrion] | several | - | Cpt2 | -
Carnitine O-Acetyltransferase (reversible) | 10Z,13Z,16Z-Docosatrienoylcarnitine [mitochondrion] + Coenzyme A [mitochondrion] + 0.0132414 prot_A2A8E7 [cytoplasm] => 10Z,13Z,16Z-Docosatrienoyl Coenzyme A [mitochondrion] + L-Carnitine [mitochondrion] | several | - | Cpt2 | -
HMR 3520 | L-Carnitine [mitochondrion] + 4,8-Dimethylnonanoyl Carnitine [cytoplasm] => L-Carnitine [cytoplasm] + 4,8-Dimethylnonanoyl Carnitine [mitochondrion] | several | - | - | -
HMR 3520 (reversible) | L-Carnitine [cytoplasm] + 4,8-Dimethylnonanoyl Carnitine [mitochondrion] => L-Carnitine [mitochondrion] + 4,8-Dimethylnonanoyl Carnitine [cytoplasm] | several | - | - | -
HMR 8418 | L-Carnitine [mitochondrion] + 2,6 Dimethylheptanoyl Carnitine [cytoplasm] => L-Carnitine [cytoplasm] + 2,6 Dimethylheptanoyl Carnitine [mitochondrion] | several | - | - | -
HMR 8418 (reversible) | L-Carnitine [cytoplasm] + 2,6 Dimethylheptanoyl Carnitine [mitochondrion] => L-Carnitine [mitochondrion] + 2,6 Dimethylheptanoyl Carnitine [cytoplasm] | several | - | - | -
Carnitine transferase (reversible) | L-Carnitine [mitochondrion] + 0.195369 prot_H7BX88 [cytoplasm] + 11Z-Octadecenoyl Coenzyme A [mitochondrion] => Coenzyme A [mitochondrion] + Octadecenoylcarnitine(7) [mitochondrion] | several | - | Crat | -
Carnitine transferase | Coenzyme A [mitochondrion] + 0.195369 prot_H7BX88 [cytoplasm] + Octadecenoylcarnitine(7) [mitochondrion] => L-Carnitine [mitochondrion] + 11Z-Octadecenoyl Coenzyme A [mitochondrion] | several | - | Crat | -
Carnitine transferase (reversible) | L-Carnitine [mitochondrion] + 0.0132414 prot_A2A8E7 [cytoplasm] + 11Z-Octadecenoyl Coenzyme A [mitochondrion] => Coenzyme A [mitochondrion] + Octadecenoylcarnitine(7) [mitochondrion] | several | - | Cpt2 | -
Carnitine transferase | Coenzyme A [mitochondrion] + 0.0132414 prot_A2A8E7 [cytoplasm] + Octadecenoylcarnitine(7) [mitochondrion] => L-Carnitine [mitochondrion] + 11Z-Octadecenoyl Coenzyme A [mitochondrion] | several | - | Cpt2 | -
Facilitated Diffusion (reversible) | Malonyl-Carnitin [cytoplasm] + L-Carnitine [mitochondrion] => Malonyl-Carnitin [mitochondrion] + L-Carnitine [cytoplasm] | several | - | - | -
Facilitated Diffusion | Malonyl-Carnitin [mitochondrion] + L-Carnitine [cytoplasm] => Malonyl-Carnitin [cytoplasm] + L-Carnitine [mitochondrion] | several | - | - | -
Mitochondrial Carrier (Mc) Tcdb:2.A.29.8.3 | Octanoyl Carnitine [cytoplasm] + L-Carnitine [mitochondrion] + 5.36892 prot_Q7TPW6 [cytoplasm] => Octanoyl Carnitine [mitochondrion] + L-Carnitine [cytoplasm] | several | - | Slc25a20 | -
Mitochondrial Carrier (Mc) Tcdb:2.A.29.8.3 (reversible) | Octanoyl Carnitine [mitochondrion] + L-Carnitine [cytoplasm] + 5.36892 prot_Q7TPW6 [cytoplasm] => Octanoyl Carnitine [cytoplasm] + L-Carnitine [mitochondrion] | several | - | Slc25a20 | -
Mitochondrial Carrier (Mc) Tcdb:2.A.29.8.3 | L-Carnitine [mitochondrion] + O-Propanoylcarnitine [cytoplasm] + 3.94283 prot_Q7TPW6 [cytoplasm] => L-Carnitine [cytoplasm] + O-Propanoylcarnitine [mitochondrion] | several | - | Slc25a20 | -
Facilitated diffusion | C20:4 Carnitine [peroxisome] + L-Carnitine [cytoplasm] => C20:4 Carnitine [cytoplasm] + L-Carnitine [peroxisome] | several | - | - | -
Mitochondrial Carrier (Mc) Tcdb:2.A.29.8.3 (reversible) | L-Carnitine [cytoplasm] + O-Propanoylcarnitine [mitochondrion] + 3.94283 prot_Q7TPW6 [cytoplasm] => L-Carnitine [mitochondrion] + O-Propanoylcarnitine [cytoplasm] | several | - | Slc25a20 | -
Mitochondrial Carrier (Mc) Tcdb:2.A.29.8.3 | Butyryl Carnitine [cytoplasm] + L-Carnitine [mitochondrion] + 5.36892 prot_Q7TPW6 [cytoplasm] => Butyryl Carnitine [mitochondrion] + L-Carnitine [cytoplasm] | several | - | Slc25a20 | -
Transport of bytyrylcarnitine into mitochondrial matrix (reversible) | Butyryl Carnitine [mitochondrion] + 0.986865 prot_Q7TPW6 [cytoplasm] => Butyryl Carnitine [cytoplasm] | several | - | Slc25a20 | -
Transport of bytyrylcarnitine into mitochondrial matrix | Butyryl Carnitine [cytoplasm] + 0.986865 prot_Q7TPW6 [cytoplasm] => Butyryl Carnitine [mitochondrion] | several | - | Slc25a20 | -
Mitochondrial Carrier (Mc) Tcdb:2.A.29.8.3 (reversible) | Butyryl Carnitine [mitochondrion] + L-Carnitine [cytoplasm] + 5.36892 prot_Q7TPW6 [cytoplasm] => Butyryl Carnitine [cytoplasm] + L-Carnitine [mitochondrion] | several | - | Slc25a20 | -
Transport of Hexadecenoate (N-C16:1) via Carnitine Antiport, Mitochondrial | L-Carnitine [mitochondrion] + Hexadecenoate (N-C16:1) [cytoplasm] => L-Carnitine [cytoplasm] + Hexadecenoate (N-C16:1) [mitochondrion] | several | - | - | -
Transport of Hexadecenoate (N-C16:1) via Carnitine Antiport, Mitochondrial (reversible) | L-Carnitine [cytoplasm] + Hexadecenoate (N-C16:1) [mitochondrion] => L-Carnitine [mitochondrion] + Hexadecenoate (N-C16:1) [cytoplasm] | several | - | - | -
Intra-Cellular Transport of Acetyl-Threonine | Acetyl-Threonine [mitochondrion] => Acetyl-Threonine [cytoplasm] | several | - | - | -
Intra-Cellular Transport of Acetyl-Threonine (reversible) | Acetyl-Threonine [cytoplasm] => Acetyl-Threonine [mitochondrion] | several | - | - | -
Acetate mitochondrial transport via proton symport | Acetate [cytoplasm] + Proton [cytoplasm] => Acetate [mitochondrion] + Proton [mitochondrion] | several | - | - | -
Acetate mitochondrial transport via proton symport (reversible) | Acetate [mitochondrion] + Proton [mitochondrion] => Acetate [cytoplasm] + Proton [cytoplasm] | several | - | - | -
Equilibrative nucleoside transporter, mitochondrial | Adenosine [cytoplasm] + 2.9333 prot_A8VP81 [cytoplasm] => Adenosine [mitochondrion] | several | - | Slc29a1 | -
Equilibrative nucleoside transporter, mitochondrial (reversible) | Adenosine [mitochondrion] + 2.9333 prot_A8VP81 [cytoplasm] => Adenosine [cytoplasm] | several | - | Slc29a1 | -
Agmatine transport from cytosol to the mitochondria | Agmatine [cytoplasm] => Agmatine [mitochondrion] | several | - | - | -
Agmatine transport from cytosol to the mitochondria (reversible) | Agmatine [mitochondrion] => Agmatine [cytoplasm] | several | - | - | -
S adenosyl L homocysteine reversible transport  mitochondrial | S-Adenosyl-L-Homocysteine [cytoplasm] => S-Adenosyl-L-Homocysteine [mitochondrion] | several | - | - | -
S adenosyl L homocysteine reversible transport  mitochondrial (reversible) | S-Adenosyl-L-Homocysteine [mitochondrion] => S-Adenosyl-L-Homocysteine [cytoplasm] | several | - | - | -
S-Adenosyl-L-methionine reversible transport, mitochondrial (reversible) | S-Adenosyl-L-Homocysteine [cytoplasm] + S-Adenosyl-L-Methionine [mitochondrion] + 21.3362 prot_A0A0N4SUT5 [cytoplasm] => S-Adenosyl-L-Homocysteine [mitochondrion] + S-Adenosyl-L-Methionine [cytoplasm] | several | - | Slc25a26 | -